One subsystem of AGORA2 Escherichia coli O104 H4 str 11 3677, a genome-scale metabolic model of Escherichia coli O104 H4 str 11 3677, version 2.01: 23 reactions and 22 genes.

- 2 ATP + L-glutamine + Water + Bicarbonate => 2 ADP + Carbamoyl phosphate + L-glutamate + 2 proton + hydrogenphosphate in the cytosol. Carbamoyl-Phosphate Synthase (Glutamine-Hydrolysing) (EC 6.3.5.5), encoded by 1048334.3.357_4.peg or 1048334.3.358_1.peg.
- L-aspartate + Carbamoyl phosphate => N-Carbamoyl-L-aspartate + proton + hydrogenphosphate in the cytosol. aspartate carbamoyltransferase (EC 2.1.3.2), encoded by 1048334.3.140_5.peg.
- (S)-dihydroorotate + Water <=> N-Carbamoyl-L-aspartate + proton in the cytosol. Dihydroorotase (EC 3.5.2.3), encoded by 1048334.3.1632_6.peg.
- ATP + L-glutamine + Water + UTP => ADP + CTP + L-glutamate + 2 proton + hydrogenphosphate in the cytosol. CTP Synthase (Glutamine) (EC 6.3.4.2), encoded by 1048334.3.3589_19.peg.
- (S)-dihydroorotate + Ubiquinone-8 => Orotate + Ubiquinol-8 in the cytosol. dihydoorotic acid dehydrogenase (quinone8) (EC 1.3.5.2), encoded by 1048334.3.1341_12.peg.
- Orotate + 5-Phospho-alpha-D-ribose 1-diphosphate => Orotidine 5-phosphate + Diphosphate in the cytosol. Orotidine-5-phosphate pyrophosphate phosphoribosyltransferase (EC 2.4.2.10), encoded by 1048334.3.4600_13.peg.
- proton + Orotidine 5-phosphate => Carbon dioxide + UMP in the cytosol. Orotidine-5-Phosphate Decarboxylase (EC 4.1.1.23), encoded by 1048334.3.1899_14.peg.
- (S)-dihydroorotate + Menaquinone 8 => Menaquinol 8 + Orotate in the cytosol. dihydroorotic acid (menaquinone-8) (EC 1.3.5.2), encoded by 1048334.3.1341_12.peg.
- ATP + Uridine => ADP + proton + UMP in the cytosol. Uridine Kinase (ATP:Uridine) (EC 2.7.1.213, 2.7.1.48), encoded by EUFG_RS11770 or WP_001295424.1 or (WP_000808376.1 or EUFG_RS08215).
- Cytidine + dCTP => CMP + dCDP + proton in the cytosol. cytidine kinase (dCTP:Cytidine) (EC 2.7.1.48), encoded by EUFG_RS11770 or (EUFG_RS08215 or WP_000808376.1).
- Cytidine + dUTP => CMP + dUDP + proton in the cytosol. cytidine kinase (dUTP:Cytidine) (EC 2.7.1.48), encoded by EUFG_RS11770 or (EUFG_RS08215 or WP_000808376.1).
- Cytidine + dATP => CMP + dADP + proton in the cytosol. cytidine kinase (dATP:Cytidine) (EC 2.7.1.48), encoded by EUFG_RS11770 or (EUFG_RS08215 or WP_000808376.1).
- Cytidine + dGTP => CMP + dGDP + proton in the cytosol. cytidine kinase (dGTP:Cytidine) (EC 2.7.1.48), encoded by EUFG_RS11770 or (EUFG_RS08215 or WP_000808376.1).
- Cytidine + dTTP => CMP + dTDP + proton in the cytosol. cytidine kinase (dTTP:Cytidine) (EC 2.7.1.48), encoded by EUFG_RS11770 or (WP_000808376.1 or EUFG_RS08215).
- GTP + Uridine => GDP + proton + UMP in the cytosol. uridine kinase (GTP:Uridine) (EC 2.7.1.48), encoded by EUFG_RS11770 or WP_001295424.1 or (WP_000808376.1 or EUFG_RS08215).
- ITP(3-) + Uridine => proton + IDP(3-) + UMP in the cytosol. uridine kinase (ITP:Uridine) (EC 2.7.1.48), encoded by EUFG_RS11770 or WP_001295424.1 or (EUFG_RS08215 or WP_000808376.1).
- Uridine + UTP => proton + UDP + UMP in the cytosol. uridine kinase (UTP:Uridine) (EC 2.7.1.48), encoded by EUFG_RS11770 or (WP_000808376.1 or EUFG_RS08215).
- dCTP + Uridine => dCDP + proton + UMP in the cytosol. uridine kinase (dCTP:Uridine) (EC 2.7.1.48), encoded by EUFG_RS11770 or (EUFG_RS08215 or WP_000808376.1).
- dUTP + Uridine => dUDP + proton + UMP in the cytosol. uridine kinase (dUTP:Uridine) (EC 2.7.1.48), encoded by EUFG_RS11770 or (WP_000808376.1 or EUFG_RS08215).
- dATP + Uridine => dADP + proton + UMP in the cytosol. uridine kinase (dATP:Uridine) (EC 2.7.1.48), encoded by EUFG_RS11770 or (EUFG_RS08215 or WP_000808376.1).
- dGTP + Uridine => dGDP + proton + UMP in the cytosol. uridine kinase (dGTP:Uridine) (EC 2.7.1.48), encoded by EUFG_RS11770 or (EUFG_RS08215 or WP_000808376.1).
- dTTP + Uridine => dTDP + proton + UMP in the cytosol. uridine kinase (dTTP:Uridine) (EC 2.7.1.48), encoded by EUFG_RS11770 or (EUFG_RS08215 or WP_000808376.1).
- alpha-D-Ribose 5-phosphate + uracil <=> Water + Pseudouridine 5-phosphate in the cytosol. yUMP synthetase (EC 4.2.1.70), encoded by (EUFG_RS10610 and EUFG_RS05995) or (EUFG_RS17265 and (EUFG_RS09150 or WP_000079112.1) and EUFG_RS16455 and EUFG_RS11210 and EUFG_RS23450 and (WP_000846343.1 or EUFG_RS17510)).

Subsystem: Pyrimidine synthesis